carbazole degradation in an organism or community that the file does not name
Subsystem of metaCycRxns (SysBioChalmers/RAVEN), a genome-scale metabolic model of an organism or community that the file does not name. It holds 5 reactions.

- Carbazole + NADH-P-OR-NOP + O2 + H+ => 2'-Aminobiphenyl-2,3-diol + NAD(P)+. rxn03714 (EC 1.14.12.22), no gene assigned.
- 2'-Aminobiphenyl-2,3-diol + O2 => 2-Hydroxy-6-oxo-(2'-aminophenyl)-hexa-2,4-dienoate + H+. rxn03715 (EC 1.13.11.39), no gene assigned. PMID 20368802.
- 2-Hydroxy-6-oxo-(2'-aminophenyl)-hexa-2,4-dienoate + H2O => Anthranilate + Oxopent-4-enoate + H+. 2-Hydroxy-6-oxo-(2'-aminophenyl)-hexa-2,4-dienoate benzoylhydrolase (EC 3.7.1.13), no gene assigned.
- Oxopent-4-enoate <=> 2-keto-4-pentenoate. RXN-7282, no gene assigned.
- 2-keto-4-pentenoate <=> (2Z)-2-hydroxypenta-2,4-dienoate. RXN-7282, no gene assigned. PMID 15301547.